formate assimilation into 5,10-methylenetetrahydrofolate in an organism or community that the file does not name
Subsystem of ccme_p (ZOROLOLO/Chroococcidiopsis_GEM), a genome-scale metabolic model of an organism or community that the file does not name. It holds 3 reactions and 1 gene.

1. Formate:tetrahydrofolate ligase (ADP-forming) (rxn00690_c0), EC 6.3.4.3
   ATP + Formate + Tetrahydrofolate → Phosphate + ADP + 10-Formyltetrahydrofolate  (cytosol)

2. 5,10-Methenyltetrahydrofolate 5-hydrolase(decyclizing) (rxn01211_c0), EC 3.5.4.9
   H2O + 5-10-Methenyltetrahydrofolate ⇌ H+ + 10-Formyltetrahydrofolate  (cytosol)
   Genes: NZ_CP083761_1_3728

3. 5,10-methylenetetrahydrofolate:NADP+ oxidoreductase (rxn00907_c0), EC 1.5.1.5
   NADP + 5-10-Methylenetetrahydrofolate ⇌ NADPH + 5-10-Methenyltetrahydrofolate  (cytosol)
   Genes: NZ_CP083761_1_3728